Cholesterol metabolism in Clostridium sp M62 1
Subsystem of AGORA2 Clostridium sp M62 1, a genome-scale metabolic model of Clostridium sp M62 1, version 2.01. It holds 3 reactions and 3 genes.

1. Dimethylallyltranstransferase, EC 2.5.1.1
   Dimethylallyl diphosphate + Isopentenyl diphosphate → Geranyl diphosphate + Diphosphate  (cytosol)
   Genes: 411486.3.peg.3420

2. Geranyltranstransferase, EC 2.5.1.10
   Geranyl diphosphate + Isopentenyl diphosphate → Farnesyl diphosphate + Diphosphate  (cytosol)
   Genes: 411486.3.peg.3420

3. Farnesyltranstransferase, EC 2.5.1.29
   Farnesyl diphosphate + Isopentenyl diphosphate → 2-trans,6-trans,10-trans-geranylgeranyl diphosphate(3-) + Diphosphate  (cytosol)
   Genes: 411486.3.peg.2513 and 411486.3.peg.2516